Transport, Inner Membrane in an organism or community that the file does not name (part 2 of 2)
Subsystem of SRR9274744.asm1 (Gibbons-Lab/2021_microbiome_course_data), a genome-scale metabolic model of an organism or community that the file does not name. It holds 226 reactions and 74 genes.
The model file names no subsystems; reactions are grouped by the subsystem or pathway that their identifiers have in BiGG, VMH, KEGG or MetaCyc, so a group may be only a fragment of its pathway.

- ATP [cytosol] + H2O [cytosol] + 1,2-ditetradecanoyl-sn-glycerol 3-phosphate [cytosol] => ADP [cytosol] + H+ [cytosol] + 1,2-ditetradecanoyl-sn-glycerol 3-phosphate [periplasm] + Phosphate [cytosol]. Phosphatidate transport via ABC system (n-C14:0, periplasm), encoded by k141_146_45.
- ATP [cytosol] + H2O [cytosol] + 1,2-ditetradec-7-enoyl-sn-glycerol 3-phosphate [cytosol] => ADP [cytosol] + H+ [cytosol] + 1,2-ditetradec-7-enoyl-sn-glycerol 3-phosphate [periplasm] + Phosphate [cytosol]. Phosphatidate transport via ABC system (n-C14:1, periplasm), encoded by k141_146_45.
- ATP [cytosol] + H2O [cytosol] + 1,2-dihexadecanoyl-sn-glycerol 3-phosphate [cytosol] => ADP [cytosol] + H+ [cytosol] + 1,2-dihexadecanoyl-sn-glycerol 3-phosphate [periplasm] + Phosphate [cytosol]. Phosphatidate transport via ABC system (n-C16:0, periplasm), encoded by k141_146_45.
- ATP [cytosol] + H2O [cytosol] + 1,2-dihexadec-9-enoyl-sn-glycerol 3-phosphate [cytosol] => ADP [cytosol] + H+ [cytosol] + 1,2-dihexadec-9-enoyl-sn-glycerol 3-phosphate [periplasm] + Phosphate [cytosol]. Phosphatidate transport via ABC system (n-C16:1, periplasm), encoded by k141_146_45.
- ATP [cytosol] + H2O [cytosol] + 1,2-dioctadecanoyl-sn-glycerol 3-phosphate [cytosol] => ADP [cytosol] + H+ [cytosol] + 1,2-dioctadecanoyl-sn-glycerol 3-phosphate [periplasm] + Phosphate [cytosol]. Phosphatidate transport via ABC system (n-C18:0, periplasm), encoded by k141_146_45.
- ATP [cytosol] + H2O [cytosol] + 1,2-dioctadec-11-enoyl-sn-glycerol 3-phosphate [cytosol] => ADP [cytosol] + H+ [cytosol] + 1,2-dioctadec-11-enoyl-sn-glycerol 3-phosphate [periplasm] + Phosphate [cytosol]. Phosphatidate transport via ABC system (n-C18:1, periplasm), encoded by k141_146_45.
- ATP [cytosol] + H2O [cytosol] + Phosphatidylethanolamine (didodecanoyl, n-C12:0) [cytosol] => ADP [cytosol] + H+ [cytosol] + Phosphatidylethanolamine (didodecanoyl, n-C12:0) [periplasm] + Phosphate [cytosol]. Phosphatidylethanolamine transport via ABC system (n-C12:0, periplasm), encoded by k141_146_45.
- ATP [cytosol] + H2O [cytosol] + Phosphatidylethanolamine (ditetradecanoyl, n-C14:0) [cytosol] => ADP [cytosol] + H+ [cytosol] + Phosphatidylethanolamine (ditetradecanoyl, n-C14:0) [periplasm] + Phosphate [cytosol]. Phosphatidylethanolamine transport via ABC system (n-C14:0, periplasm), encoded by k141_146_45.
- ATP [cytosol] + H2O [cytosol] + Phosphatidylethanolamine (ditetradec-7-enoyl, n-C14:1) [cytosol] => ADP [cytosol] + H+ [cytosol] + Phosphatidylethanolamine (ditetradec-7-enoyl, n-C14:1) [periplasm] + Phosphate [cytosol]. Phosphatidylethanolamine transport via ABC system (n-C14:1, periplasm), encoded by k141_146_45.
- ATP [cytosol] + H2O [cytosol] + Phosphatidylethanolamine (dihexadecanoyl, n-C16:0) [cytosol] => ADP [cytosol] + H+ [cytosol] + Phosphatidylethanolamine (dihexadecanoyl, n-C16:0) [periplasm] + Phosphate [cytosol]. Phosphatidylethanolamine transport via ABC system (n-C16:0, periplasm), encoded by k141_146_45.
- ATP [cytosol] + H2O [cytosol] + Phosphatidylethanolamine (dihexadec-9enoyl, n-C16:1) [cytosol] => ADP [cytosol] + H+ [cytosol] + Phosphatidylethanolamine (dihexadec-9enoyl, n-C16:1) [periplasm] + Phosphate [cytosol]. Phosphatidylethanolamine transport via ABC system (n-C16:1, periplasm), encoded by k141_146_45.
- ATP [cytosol] + H2O [cytosol] + Phosphatidylethanolamine (dioctadecanoyl, n-C18:0) [cytosol] => ADP [cytosol] + H+ [cytosol] + Phosphatidylethanolamine (dioctadecanoyl, n-C18:0) [periplasm] + Phosphate [cytosol]. Phosphatidylethanolamine transport via ABC system (n-C18:0, periplasm), encoded by k141_146_45.
- ATP [cytosol] + H2O [cytosol] + Phosphatidylethanolamine (dioctadec-11-enoyl, n-C18:1) [cytosol] => ADP [cytosol] + H+ [cytosol] + Phosphatidylethanolamine (dioctadec-11-enoyl, n-C18:1) [periplasm] + Phosphate [cytosol]. Phosphatidylethanolamine transport via ABC system (n-C18:1, periplasm), encoded by k141_146_45.
- ATP [cytosol] + H2O [cytosol] + Phosphatidylglycerol (didodecanoyl, n-C12:0) [cytosol] => ADP [cytosol] + H+ [cytosol] + Phosphatidylglycerol (didodecanoyl, n-C12:0) [periplasm] + Phosphate [cytosol]. Phosphatidylglycerol transport via ABC system (n-C12:0, periplasm), encoded by k141_146_45.
- ATP [cytosol] + H2O [cytosol] + Phosphatidylglycerol (ditetradecanoyl, n-C14:0) [cytosol] => ADP [cytosol] + H+ [cytosol] + Phosphatidylglycerol (ditetradecanoyl, n-C14:0) [periplasm] + Phosphate [cytosol]. Phosphatidylglycerol transport via ABC system (n-C14:0, periplasm), encoded by k141_146_45.
- ATP [cytosol] + H2O [cytosol] + Phosphatidylglycerol (ditetradec-7-enoyl, n-C14:1) [cytosol] => ADP [cytosol] + H+ [cytosol] + Phosphatidylglycerol (ditetradec-7-enoyl, n-C14:1) [periplasm] + Phosphate [cytosol]. Phosphatidylglycerol transport via ABC system (n-C14:1, periplasm), encoded by k141_146_45.
- ATP [cytosol] + H2O [cytosol] + Phosphatidylglycerol (dihexadecanoyl, n-C16:0) [cytosol] => ADP [cytosol] + H+ [cytosol] + Phosphatidylglycerol (dihexadecanoyl, n-C16:0) [periplasm] + Phosphate [cytosol]. Phosphatidylglycerol transport via ABC system (n-C16:0, periplasm), encoded by k141_146_45.
- ATP [cytosol] + H2O [cytosol] + Phosphatidylglycerol (dihexadec-9-enoyl, n-C16:1) [cytosol] => ADP [cytosol] + H+ [cytosol] + Phosphatidylglycerol (dihexadec-9-enoyl, n-C16:1) [periplasm] + Phosphate [cytosol]. Phosphatidylglycerol transport via ABC system (n-C16:1, periplasm), encoded by k141_146_45.
- ATP [cytosol] + H2O [cytosol] + Phosphatidylglycerol (dioctadecanoyl, n-C18:0) [cytosol] => ADP [cytosol] + H+ [cytosol] + Phosphatidylglycerol (dioctadecanoyl, n-C18:0) [periplasm] + Phosphate [cytosol]. Phosphatidylglycerol transport via ABC system (n-C18:0, periplasm), encoded by k141_146_45.
- ATP [cytosol] + H2O [cytosol] + Phosphatidylglycerol (dioctadec-11-enoyl, n-C18:1) [cytosol] => ADP [cytosol] + H+ [cytosol] + Phosphatidylglycerol (dioctadec-11-enoyl, n-C18:1) [periplasm] + Phosphate [cytosol]. Phosphatidylglycerol transport via ABC system (n-C18:1, periplasm), encoded by k141_146_45.
- ATP [cytosol] + H2O [cytosol] + Phosphatidylglycerophosphate (didodecanoyl, n-C12:0) [cytosol] => ADP [cytosol] + H+ [cytosol] + Phosphatidylglycerophosphate (didodecanoyl, n-C12:0) [periplasm] + Phosphate [cytosol]. Phosphatidylglycerophosphate transport via ABC system (n-C12:0, periplasm), encoded by k141_146_45.
- ATP [cytosol] + H2O [cytosol] + Phosphatidylglycerophosphate (ditetradecanoyl, n-C14:0) [cytosol] => ADP [cytosol] + H+ [cytosol] + Phosphatidylglycerophosphate (ditetradecanoyl, n-C14:0) [periplasm] + Phosphate [cytosol]. Phosphatidylglycerophosphate transport via ABC system (n-C14:0, periplasm), encoded by k141_146_45.
- ATP [cytosol] + H2O [cytosol] + Phosphatidylglycerophosphate (ditetradec-7-enoyl, n-C14:1) [cytosol] => ADP [cytosol] + H+ [cytosol] + Phosphatidylglycerophosphate (ditetradec-7-enoyl, n-C14:1) [periplasm] + Phosphate [cytosol]. Phosphatidylglycerophosphate transport via ABC system (n-C14:1, periplasm), encoded by k141_146_45.
- ATP [cytosol] + H2O [cytosol] + Phosphatidylglycerophosphate (dihexadecanoyl, n-C16:0) [cytosol] => ADP [cytosol] + H+ [cytosol] + Phosphatidylglycerophosphate (dihexadecanoyl, n-C16:0) [periplasm] + Phosphate [cytosol]. Phosphatidylglycerophosphate transport via ABC system (n-C16:0, periplasm), encoded by k141_146_45.
- ATP [cytosol] + H2O [cytosol] + Phosphatidylglycerophosphate (dihexadec-9-enoyl, n-C16:1) [cytosol] => ADP [cytosol] + H+ [cytosol] + Phosphatidylglycerophosphate (dihexadec-9-enoyl, n-C16:1) [periplasm] + Phosphate [cytosol]. Phosphatidylglycerophosphate transport via ABC system (n-C16:1, periplasm), encoded by k141_146_45.
- ATP [cytosol] + H2O [cytosol] + Phosphatidylglycerophosphate (dioctadecanoyl, n-C18:0) [cytosol] => ADP [cytosol] + H+ [cytosol] + Phosphatidylglycerophosphate (dioctadecanoyl, n-C18:0) [periplasm] + Phosphate [cytosol]. Phosphatidylglycerophosphate transport via ABC system (n-C18:0, periplasm), encoded by k141_146_45.
- ATP [cytosol] + H2O [cytosol] + Phosphatidylglycerophosphate (dioctadec-11-enoyl, n-C18:1) [cytosol] => ADP [cytosol] + H+ [cytosol] + Phosphatidylglycerophosphate (dioctadec-11-enoyl, n-C18:1) [periplasm] + Phosphate [cytosol]. Phosphatidylglycerophosphate transport via ABC system (n-C18:1, periplasm), encoded by k141_146_45.
- ATP [cytosol] + H2O [cytosol] + Protoheme [periplasm] => ADP [cytosol] + H+ [cytosol] + Protoheme [cytosol] + Phosphate [cytosol]. Protoheme transport via ABC system  periplasm to cytosol, encoded by k141_108_13 and k141_79_54.
- 3 Sodium [periplasm] + Phosphate [periplasm] => 3 Sodium [cytosol] + Phosphate [cytosol]. Phosphate transport in via three Na+ symporter (periplasm), encoded by k141_50_22.
- H2O [cytosol] + Diphosphate [cytosol] => H+ [periplasm] + 2 Phosphate [cytosol]. Inorganic diphosphatase (one proton translocation) (periplasm) (EC 3.6.1.1), encoded by k141_86_34.
- Sodium [periplasm] + Propionate (n-C3:0) [periplasm] => Sodium [cytosol] + Propionate (n-C3:0) [cytosol]. Na+/Propionate symporter (periplasm), no gene assigned.
- H+ [periplasm] + 1-Propanol [periplasm] => H+ [cytosol] + 1-Propanol [cytosol]. Propanol transport in via proton symport (periplasm), no gene assigned.
- ATP [cytosol] + H2O [cytosol] + L-Prolinylglycine [periplasm] => ADP [cytosol] + H+ [cytosol] + Phosphate [cytosol] + L-Prolinylglycine [cytosol]. L-Prolinylglycine (Pro-Gly) transport via ABC system (periplasm), encoded by k141_37_24.
- ATP [cytosol] + H2O [cytosol] + L-Proline [periplasm] => ADP [cytosol] + H+ [cytosol] + Phosphate [cytosol] + L-Proline [cytosol]. L-proline transport via ABC system (periplasm), encoded by k141_155_21 or k141_37_6 or (k141_104_85 and k141_155_21) or (k141_155_21 and k141_155_22).
- ATP [cytosol] + H2O [cytosol] + Putrescine [periplasm] => ADP [cytosol] + H+ [cytosol] + Phosphate [cytosol] + Putrescine [cytosol]. Putrescine transport via ABC system (periplasm) (EC 3.6.3.31), encoded by k141_13_4 or (k141_13_2 and k141_13_4) or (k141_13_2 and k141_2_71) or (k141_13_2 and k141_13_3 and k141_13_4) or (k141_13_2 and k141_13_3 and k141_2_71).
- H+ [periplasm] + Putrescine [periplasm] => H+ [cytosol] + Putrescine [cytosol]. Putrescine transport in via proton symport, encoded by k141_80_66.
- H+ [periplasm] + Pyruvate [periplasm] => H+ [cytosol] + Pyruvate [cytosol]. Pyruvate reversible transport via proton symport (periplasm), no gene assigned.
- P-methyltoluene [periplasm] => P-methyltoluene [cytosol]. P methyltoluene passive diffusion, no gene assigned.
- 3 hydroxyheptanoic acid [periplasm] <=> 3 hydroxyheptanoic acid [cytosol]. R 3 Hydroxy acid transport diffusion C70   periplasm, no gene assigned.
- 3 Hydroxy 5 phenylpentanoic acic [periplasm] <=> 3 Hydroxy 5 phenylpentanoic acic [cytosol]. R 3 Hydroxyphenyl acid transport diffusion C50   periplasm, no gene assigned.
- 3 Hydroxy 6 phenylhexanoic acid [periplasm] <=> 3 Hydroxy 6 phenylhexanoic acid [cytosol]. R 3 Hydroxyphenyl acid transport diffusion C60   periplasm, no gene assigned.
- 3 Hydroxy 7 phenylheptanoic acid [periplasm] <=> 3 Hydroxy 7 phenylheptanoic acid [cytosol]. R 3 Hydroxyphenyl acid transport diffusion C70   periplasm, no gene assigned.
- 3 Hydroxy 8 phenyloctanoic acid [periplasm] <=> 3 Hydroxy 8 phenyloctanoic acid [cytosol]. R 3 Hydroxyphenyl acid transport diffusion C80   periplasm, no gene assigned.
- ATP [cytosol] + H2O [cytosol] + D-Ribose [periplasm] => ADP [cytosol] + H+ [cytosol] + Phosphate [cytosol] + D-Ribose [cytosol]. D-ribose transport via ABC system (periplasm) (EC 3.6.3.17), encoded by k141_64_22 or k141_70_13 or (k141_64_22 and k141_70_13).
- H+ [periplasm] + L-Rhamnose [periplasm] => H+ [cytosol] + L-Rhamnose [cytosol]. L-rhamnose transport via proton symport (periplasm), encoded by k141_103_68.
- ATP [cytosol] + H2O [cytosol] + Salmochelin-S4 [cytosol] => ADP [cytosol] + H+ [cytosol] + Phosphate [cytosol] + Salmochelin-S4 [periplasm]. Salmochelin S4 transport via ABC system periplasm, encoded by k141_146_45.
- ATP [cytosol] + H2O [cytosol] + Sulfite [periplasm] => ADP [cytosol] + H+ [cytosol] + Phosphate [cytosol] + Sulfite [cytosol]. Sulfite transport via ABC system (periplasm), encoded by k141_31_27 or (k141_13_2 and k141_37_6).
- Sodium [periplasm] + Sulfate [periplasm] => Sodium [cytosol] + Sulfate [cytosol]. Sulfate transport via sodium symport, encoded by k141_131_38.
- ATP [cytosol] + H2O [cytosol] + Spermidine [periplasm] => ADP [cytosol] + H+ [cytosol] + Phosphate [cytosol] + Spermidine [cytosol]. Spermidine transport via ABC system (periplasm) (EC 3.6.3.31), encoded by k141_13_4 or (k141_13_2 and k141_13_4) or (k141_13_2 and k141_13_3 and k141_13_4).
- Phosphoenolpyruvate [cytosol] + Sucrose [periplasm] => Pyruvate [cytosol] + Sucrose 6-phosphate [cytosol]. Sucrose transport via PEP:Pyr  (periplasm), encoded by k141_61_52.
- 3 H+ [periplasm] + D-tartrate [periplasm] => 3 H+ [cytosol] + D-tartrate [cytosol]. D-tartrate transport via proton symport (3 H) (periplasm), encoded by k141_79_95.
- ATP [cytosol] + H2O [cytosol] + Taurine [periplasm] => ADP [cytosol] + H+ [cytosol] + Phosphate [cytosol] + Taurine [cytosol]. Taurine transport via ABC system (periplasm) (EC 3.6.3.36), encoded by k141_14_5.
- H+ [periplasm] + Thymidine [periplasm] => H+ [cytosol] + Thymidine [cytosol]. Thymidine transport in via proton symport (periplasm), encoded by k141_14_21.
- ATP [cytosol] + H2O [cytosol] + L-Threonine [periplasm] => ADP [cytosol] + H+ [cytosol] + Phosphate [cytosol] + L-Threonine [cytosol]. L-threonine transport via ABC system (periplasm), encoded by k141_37_8.
- 2 4 6 Trinitrotoluene [periplasm] => 2 4 6 Trinitrotoluene [cytosol]. Trinitrotoluene transport via diffusion  periplasm to cytosol  irreversible, no gene assigned.
- Toluene [periplasm] => Toluene [cytosol]. Toluene transport via diffusion, no gene assigned.
- Phosphoenolpyruvate [cytosol] + Trehalose [periplasm] => Pyruvate [cytosol] + Alpha,alpha'-Trehalose 6-phosphate [cytosol]. Trehalose transport via PEP:Pyr PTS (periplasm) (EC 2.7.1.69), encoded by k141_61_52.
- H+ [periplasm] + Tetracycline [periplasm] => H+ [cytosol] + Tetracycline [cytosol]. Tetracycline transport, no gene assigned.
- H+ [periplasm] + Urate [periplasm] => H+ [cytosol] + Urate [cytosol]. Uric acid transporter, encoded by k141_83_171.
- H+ [periplasm] + Uracil [periplasm] => H+ [cytosol] + Uracil [cytosol]. Uracil transport in via proton symport (periplasm), encoded by k141_83_171.
- Urea [periplasm] <=> Urea [cytosol]. Urea transport via facilitate diffusion (periplasm), encoded by k141_57_2.
- H+ [periplasm] + Uridine [periplasm] => H+ [cytosol] + Uridine [cytosol]. Uridine transport in via proton symport (periplasm), encoded by k141_14_21.
- ATP [cytosol] + H2O [cytosol] + L-Valine [periplasm] => ADP [cytosol] + H+ [cytosol] + Phosphate [cytosol] + L-Valine [cytosol]. L-valine transport via ABC system (periplasm), encoded by k141_37_6 or k141_37_8 or k141_63_29 or (k141_37_8 and k141_78_134).
- H+ [periplasm] + Xanthine [periplasm] => H+ [cytosol] + Xanthine [cytosol]. Xanthine transport in via proton symport (periplasm), encoded by k141_83_171.
- Xanthine [periplasm] <=> Xanthine [cytosol]. Xanthine reversible transport (periplasm), no gene assigned.
- H+ [periplasm] + Xanthosine [periplasm] => H+ [cytosol] + Xanthosine [cytosol]. Xanthosine transport via proton symport (periplasm), encoded by k141_14_21.
- ATP [cytosol] + H2O [cytosol] + D-Xylose [periplasm] => ADP [cytosol] + H+ [cytosol] + Phosphate [cytosol] + D-Xylose [cytosol]. D-xylose transport via ABC system (periplasm), encoded by k141_79_91.
- H+ [periplasm] + D-Xylose [periplasm] => H+ [cytosol] + D-Xylose [cytosol]. D-xylose transport in via proton symport (periplasm), encoded by k141_103_6 or k141_154_8 or k141_41_123.
- L-Alanine [periplasm] + ATP [cytosol] + H2O [cytosol] => ADP [cytosol] + L-Alanine [cytosol] + H+ [cytosol] + Phosphate [cytosol]. L-alanine transport via ABC system (periplasm), encoded by k141_37_8.
- L-Alanine [cytosol] => L-Alanine [periplasm]. L-alanine export via facilited diffusion, no gene assigned.
- L-Alanine [periplasm] + Sodium [periplasm] => L-Alanine [cytosol] + Sodium [cytosol]. L-alanine transport in via sodium symport (periplasm), encoded by k141_135_33.
- L-Arabinose [periplasm] + ATP [cytosol] + H2O [cytosol] => ADP [cytosol] + L-Arabinose [cytosol] + H+ [cytosol] + Phosphate [cytosol]. L-arabinose transport via ABC system (periplasm) (EC 3.6.3.17), encoded by k141_78_134.
- L-Arabinose [cytosol] + H+ [periplasm] => L-Arabinose [periplasm] + H+ [cytosol]. L-arabinose transport via proton antiport (periplasm), no gene assigned.
- L-Arabinose [periplasm] + H+ [periplasm] => L-Arabinose [cytosol] + H+ [cytosol]. L-arabinose transport via proton symport (periplasm), encoded by k141_103_6.
- Arsenate [periplasm] + H+ [periplasm] => Arsenate [cytosol] + H+ [cytosol]. Arsenate reversible transport via symport (periplasm), encoded by k141_79_12.
- Arsenate [cytosol] + Sodium [periplasm] => Arsenate [periplasm] + Sodium [cytosol]. Arsenate transporter via sodium antiport (periplasm), encoded by k141_111_24.
- 1,5-Diaminopentane [cytosol] + H+ [periplasm] + L-Lysine [periplasm] => 1,5-Diaminopentane [periplasm] + H+ [cytosol] + L-Lysine [cytosol]. Lysine/Cadaverine antiporter (periplasm), no gene assigned.
- H+ [periplasm] + L-Lysine [cytosol] => H+ [cytosol] + L-Lysine [periplasm]. L-lysine transport out via proton antiport (cytoplasm to periplasm), encoded by k141_108_45.
- ATP [cytosol] + H2O [cytosol] + L-Lysine [periplasm] => ADP [cytosol] + H+ [cytosol] + L-Lysine [cytosol] + Phosphate [cytosol]. L-lysine transport via ABC system (periplasm) (EC 3.6.3.21), encoded by k141_14_25 or k141_2_71 or k141_78_15 or k141_8_37.
- Cadmium [cytosol] + H+ [periplasm] + Potassium [periplasm] => Cadmium [periplasm] + H+ [cytosol] + Potassium [cytosol]. Cadmium (Cd+2) transport out via proton antiport (periplasm), encoded by k141_63_25 or (k141_63_25 and k141_63_26) or (k141_63_25 and k141_74_16) or (k141_63_25 and k141_63_26 and k141_74_16).
- Potassium [cytosol] + Ammonium [periplasm] => Potassium [periplasm] + Ammonium [cytosol]. Ammonium transport out via K+ antiport (periplasm), encoded by k141_78_167.
- Co2+ [cytosol] + H+ [periplasm] + Potassium [periplasm] => Co2+ [periplasm] + H+ [cytosol] + Potassium [cytosol]. Cobalt transport out via proton antiporter (periplasm), encoded by k141_63_25 or (k141_63_25 and k141_63_26) or (k141_63_25 and k141_74_16) or (k141_63_25 and k141_63_26 and k141_74_16).
- Fe2+ [cytosol] + H+ [periplasm] + Potassium [periplasm] => Fe2+ [periplasm] + H+ [cytosol] + Potassium [cytosol]. Iron(II) transport out via antiport (periplasm), encoded by k141_63_25 or (k141_63_25 and k141_63_26) or (k141_63_25 and k141_74_16) or (k141_63_25 and k141_63_26 and k141_74_16).
- Fe2+ [periplasm] + GTP [cytosol] + H2O [cytosol] => Fe2+ [cytosol] + GDP [cytosol] + H+ [cytosol] + Phosphate [cytosol]. Iron (II) transport via ABC system (GTP) (periplasm), encoded by k141_79_121.
- ATP [cytosol] + H2O [cytosol] + Potassium [periplasm] => ADP [cytosol] + H+ [periplasm] + Potassium [cytosol] + Phosphate [cytosol]. H+/K+ gastric/non-gastric P-ATPase and ABC ATPase (periplasm) (EC 3.6.3.10, 3.6.3.12), encoded by k141_155_16 and k141_155_17.
- H+ [periplasm] + Potassium [periplasm] + Nickel [cytosol] => H+ [cytosol] + Potassium [cytosol] + Nickel [periplasm]. Nickel transport out via antiport (periplasm), encoded by k141_63_25 or (k141_63_25 and k141_63_26) or (k141_63_25 and k141_74_16) or (k141_63_25 and k141_63_26 and k141_74_16).
- H+ [periplasm] + Potassium [periplasm] + Zinc [cytosol] => H+ [cytosol] + Potassium [cytosol] + Zinc [periplasm]. Zinc transport out via antiport (periplasm), encoded by k141_63_25 or (k141_63_25 and k141_63_26) or (k141_63_25 and k141_74_16) or (k141_63_25 and k141_63_26 and k141_74_16).
- ATP [cytosol] + D-Carnitine [periplasm] + H2O [cytosol] => ADP [cytosol] + D-Carnitine [cytosol] + H+ [cytosol] + Phosphate [cytosol]. D-carnitine transport via ABC system (periplasm), encoded by k141_155_21 and k141_155_22.
- D-Carnitine [cytosol] + L-Carnitine [periplasm] => D-Carnitine [periplasm] + L-Carnitine [cytosol]. L-carnitine/D-carnitine antiporter (periplasm), no gene assigned.
- ATP [cytosol] + Chromate [periplasm] + H2O [cytosol] => ADP [cytosol] + Chromate [cytosol] + H+ [cytosol] + Phosphate [cytosol]. Chromate transport via ABC system (periplasm), encoded by k141_31_27 or (k141_13_2 and k141_37_6).
- Chromate [cytosol] + H+ [periplasm] => Chromate [periplasm] + H+ [cytosol]. Chromate transport out via proton antiport (cytoplasm to periplasm), encoded by k141_24_25.
- ATP [cytosol] + L-Cysteine [cytosol] + H2O [cytosol] => ADP [cytosol] + L-Cysteine [periplasm] + H+ [cytosol] + Phosphate [cytosol]. L-cysteine export via ABC system (cytoplasm to periplasm) (EC 3.6.3.21), encoded by k141_97_65 or (k141_146_45 and k141_37_24) or (k141_146_45 and k141_64_47).
- ATP [cytosol] + L-Cysteine [periplasm] + H2O [cytosol] => ADP [cytosol] + L-Cysteine [cytosol] + H+ [cytosol] + Phosphate [cytosol]. L-cysteine uptake via ABC system (periplasm) (EC 3.6.3.21), encoded by k141_31_27 or k141_37_6.
- D Arabinose [periplasm] + H+ [periplasm] => D Arabinose [cytosol] + H+ [cytosol]. D-arabinose transport via proton symport (periplasm), encoded by k141_103_6.
- D Arabinose [cytosol] + H+ [periplasm] => D Arabinose [periplasm] + H+ [cytosol]. D-arabinose transport via proton antiport (periplasm), no gene assigned.
- ATP [cytosol] + Glycine betaine [periplasm] + H2O [cytosol] => ADP [cytosol] + Glycine betaine [cytosol] + H+ [cytosol] + Phosphate [cytosol]. Glycine betaine transport via ABC system (periplasm), encoded by k141_104_84 or k141_155_21 or (k141_104_84 and k141_104_85) or (k141_104_84 and k141_155_22) or (k141_104_85 and k141_155_21) or (k141_155_21 and k141_155_22) or (k141_104_84 and k141_155_22 and k141_155_23).
- Glycine betaine [cytosol] + H+ [periplasm] => Glycine betaine [periplasm] + H+ [cytosol]. Glycine betaine transport via proton antiport (periplasm), no gene assigned.
- Glycine [periplasm] + Sodium [periplasm] => Glycine [cytosol] + Sodium [cytosol]. Glycine transport in via sodium symport (periplasm), encoded by k141_135_33.
- Glycine [cytosol] <=> Glycine [periplasm]. Glycine transport via facillitated diffusion, encoded by k141_57_2.
- H+ [periplasm] + Inosine [periplasm] => H+ [cytosol] + Inosine [cytosol]. Inosine transport in via proton symport (periplasm), encoded by k141_14_21.
- H+ [periplasm] + Inosine [cytosol] => H+ [cytosol] + Inosine [periplasm]. Inosine transport out via proton antiport (perisplasm), no gene assigned.
- Manganese [cytosol] => Manganese [periplasm]. Manganese transport in via permease (no H+), encoded by k141_83_73.
- H+ [periplasm] + Manganese [periplasm] => H+ [cytosol] + Manganese [cytosol]. Manganese (Mn+2) transport in via proton symport (periplasm), encoded by k141_147_5 or k141_79_48.